MetaCyc:L-glutamate degradation IV in an organism or community that the file does not name
Subsystem of Model Exported from COBRA Toolbox (emilpaulitz/PCM), a genome-scale metabolic model of an organism or community that the file does not name. It holds 4 reactions.

1. L-glutamate 1-carboxy-lyase (4-aminobutanoate-forming), EC 4.1.1.15
   Glutamate + H+, proton + 0.448643 prot_standard => 4-Aminobutanoate + CO2, carbon dioxide  (chloroplast)
   Note: Evidence and GPR from Uniprot or BRENDA

2. 4-aminobutanoate:2-oxoglutarate aminotransferase, EC 2.6.1.19
   alpha-Ketoglutarate, 2-Oxoglutarate + H+, proton + 4-Aminobutanoate + 0.448643 prot_standard => Glutamate + Succinate semialdehyde  (chloroplast)
   Note: Evidence and GPR from Uniprot or BRENDA

3. 4-aminobutanoate:2-oxoglutarate aminotransferase (reversible), EC 2.6.1.19
   Glutamate + Succinate semialdehyde + 0.448643 prot_standard => alpha-Ketoglutarate, 2-Oxoglutarate + H+, proton + 4-Aminobutanoate  (chloroplast)
   Note: Evidence and GPR from Uniprot or BRENDA

4. succinate-semialdehyde:NAD+ oxidoreductase, EC 1.2.1.16, 1.2.1.24
   H2O, water + Succinate semialdehyde + NAD+ + 0.448643 prot_standard => NADH + Succinate + H+, proton  (chloroplast)
   Note: Evidence and GPR from Uniprot or BRENDA